Arnold2014_WT_Cntl_Loopless_tpt1 (HAHerrmann/FluxSamplingCol0Fum2): arginine synthesis
Organism: Arabidopsis thaliana
7 reactions and 8 genes.

1. A-Glu kinase (AGluK), EC 2.7.2.8
   Acetylglutamate + ATP → ADP + Acetylglutamate 5-phosphate  (chloroplast)
   Genes: 6*(NAGK [AT3G57560]) Closed in the default model.

2. A-GluP reductase (AGluPR_h), EC 1.2.1.38
   NADPH + H+, proton + Acetylglutamate 5-phosphate → Orthophosphate + Acetylglutamate 5-semialdehyde + NADP+  (chloroplast)
   Genes: AT2G19940 Closed in the default model.

3. A-Orn transaminase (AOrnTA_h), EC 2.6.1.11
   Acetylglutamate 5-semialdehyde + Glutamate → alpha-Ketoglutarate, 2-Oxoglutarate + Acetylornithine  (chloroplast)
   Genes: WIN1 [AT1G80600] Closed in the default model.

4. A-Orn:A-Glu acetyltransferase (AOrnAGluAcT_h), EC 2.3.1.35
   Glutamate + Acetylornithine → Acetylglutamate + Ornithine  (chloroplast)
   Genes: AT2G37500 Closed in the default model.

5. Orn carbamoyltransferase (OrnCMT_h), EC 2.1.3.3
   H+, proton + Carbamoyl phosphate + Ornithine → Orthophosphate + Citrulline  (chloroplast)
   Genes: OTC [AT1G75330] Closed in the default model.

6. Arg-SCA synthase (ArgSCAS_h), EC 6.3.4.5
   ATP + Citrulline + Aspartate → Argininosuccinate + Diphosphate, Pyrophosphate + Adenosine 5-phosphate + 3 H+, proton  (chloroplast)
   Genes: AT4G24830 Closed in the default model.

7. Arg-SCA lyase (ArgSCAL_h), EC 4.3.2.1
   Argininosuccinate → Arginine + Fumarate  (chloroplast)
   Genes: AT5G10920 Closed in the default model.

Genes: 6*, NAGK, AT2G19940, WIN1, AT2G37500, OTC, AT4G24830, AT5G10920